One subsystem of Generated by homology with MetaCyc database (JunGeng/Microbiota-D3), a genome-scale metabolic model of Streptococcus equinus: 4 reactions and 3 genes.

reaction | equation | compartment | EC | gene rule | PMID
hydroxyethylthiazole kinase | ATP + 5-(2-hydroxyethyl)-4-methylthiazole → ADP + H+ + 4-methyl-5-(2-phosphooxyethyl)thiazole | system | 2.7.1.50 | WP_045797880.1 | -
TMP diphosphorylase;thiamine-phosphate diphosphorylase;thiamine monophosphate pyrophosphorylase;thiamine phosphate synthase | 4-amino-2-methyl-5-(diphosphooxymethyl)pyrimidine + H+ + 4-methyl-5-(2-phosphooxyethyl)thiazole → diphosphate + thiamine phosphate | system | 2.5.1.3 | WP_045797881.1 | -
HMP kinase;4-amino-2-methyl-5-hydroxymethylpyrimidine kinase;hydroxymethylpyrimidine (HMP) kinase | ATP + 4-amino-2-methyl-5-pyrimidinemethanol → ADP + 4-amino-2-methyl-5-(phosphooxymethyl)pyrimidine + H+ | system | 2.7.1.49 | WP_045797879.1 | -
4-amino-2-methyl-5-phosphomethylpyrimidine kinase;HMP-P kinase;4-amino-2-methyl-5-hydroxymethylpyrimidine phosphate kinase;hydroxymethylpyrimidine phosphate (HMP-P) kinase | 4-amino-2-methyl-5-(phosphooxymethyl)pyrimidine + ATP → ADP + 4-amino-2-methyl-5-(diphosphooxymethyl)pyrimidine | system | 2.7.4.7 | WP_045797879.1 | -

Subsystem: thiamine formation from pyrithiamine and oxythiamine (yeast)